Nitrogen metabolism in an organism or community that the file does not name
Subsystem of bin83.mdl (vicru93/Community-scale-metabolic-modelling-in-AD), a genome-scale metabolic model of an organism or community that the file does not name. It holds 4 reactions.
The model file names no subsystems; reactions are grouped by the subsystem or pathway that their identifiers have in BiGG, VMH, KEGG or MetaCyc, so a group may be only a fragment of its pathway.

reaction | equation | compartment | EC | gene rule | PMID
carbamate hydro-lyase | 2 H+ + Carbamate -> CO2 + NH3 | cytosol | 3.5.1.110, 4.2.1.104 | - | -
ammonium-hydroxide:NADP+ oxidoreductase | Nitrite + 3 NADH + 5 H+ -> 2 H2O + 3 NAD + NH3 | cytosol | 1.6.6.-, 1.7.1.15, 1.7.1.4 | - | -
carbonate hydro-lyase (carbon-dioxide-forming) | H2O + CO2 -> H2CO3 + H+ | cytosol | 4.2.1.1 | - | -
ammonia:ferricytochrome-c oxidoreductase | 8 H+ + Nitrite + 6 Cytochrome c2+ -> 2 H2O + NH3 + 6 Cytochrome c3+ | cytosol | 1.7.2.2 | - | -